AGORA2 Enterococcus faecalis CH570: Transport, extracellular (part 1 of 2)
Organism: Enterococcus faecalis CH570
174 reactions and 178 genes.

1. 1,5-Diaminopentane (cadaverine) export (15DAPt)
   1,5-Diaminopentane [cytosol] → 1,5-Diaminopentane [extracellular space]

2. 2-Oxobutanoate transport via proton symport, reversible (2OBUTt2r)
   2-Oxobutanoate [extracellular space] + H+ [extracellular space] ⇌ 2-Oxobutanoate [cytosol] + H+ [cytosol]

3. 4-aminobenzoic acid transport via proton symport (4ABZt2)
   4-Aminobenzoate [extracellular space] + H+ [extracellular space] → 4-Aminobenzoate [cytosol] + H+ [cytosol]

4. 5-Fluorouracil transport via Faciliated Diffusion (5FURAt)
   5-Fluorouracil [extracellular space] ⇌ 5-Fluorouracil [cytosol]

5. Acetaldehyde Reversible Transport (ACALDt)
   Acetaldehyde [extracellular space] ⇌ Acetaldehyde [cytosol]

6. N-acetylglucosamine transport via proton symport irreversible (ACGAMt2)
   N-acetyl-D-glucosamine [extracellular space] + H+ [extracellular space] → N-acetyl-D-glucosamine [cytosol] + H+ [cytosol]

7. N-Acetyl-D-glucosamine transport via PEP:Pyr PTS (ACGApts), EC 2.7.1.69
   N-acetyl-D-glucosamine [extracellular space] + Phosphoenolpyruvate [cytosol] → N-acetyl-D-glucosamine 6-phosphate(2-) [cytosol] + Pyruvate [cytosol]
   Genes: UM5_RS07855 and unknown gene and (UM5_RS11815 or UM5_RS07040 or UM5_RS07035) and (UM5_RS07035 or UM5_RS11815 or UM5_RS07040)

8. Transport of Pyruvate Reversible via Proton Symport (PYRt2r)
   H+ [extracellular space] + Pyruvate [extracellular space] ⇌ H+ [cytosol] + Pyruvate [cytosol]

9. R acetoin diffusion (ACTNdiff)
   (R)-Acetoin [extracellular space] ⇌ (R)-Acetoin [cytosol]

10. acetate transporter (ACtr)
   Acetate [extracellular space] ⇌ Acetate [cytosol]

11. adenine transport in via proton symport (ADEt2)
   Adenine [extracellular space] + H+ [extracellular space] → Adenine [cytosol] + H+ [cytosol]

12. Adenosine Transport Cnt3 (ADNCNT3tc)
   Adenosine [extracellular space] + H+ [extracellular space] ⇌ Adenosine [cytosol] + H+ [cytosol]

13. Adenosylcobalamin transport via ABC system (ADOCBLabc)
   Adenosylcobalamin [extracellular space] + ATP [cytosol] + H2O [cytosol] → Adenosylcobalamin [cytosol] + ADP [cytosol] + H+ [cytosol] + phosphate [cytosol]
   Genes: 1158656.3.1636_56.peg

14. L-alanyl-L-aspartate transport via ABC system (ALAASPabc)
   L-alanyl-L-aspartate [extracellular space] + ATP [cytosol] + H2O [cytosol] → ADP [cytosol] + L-alanyl-L-aspartate [cytosol] + H+ [cytosol] + phosphate [cytosol]
   Genes: (UM5_RS08795 or UM5_RS19340) or (UM5_RS19330 or UM5_RS08785) or (UM5_RS08790 or UM5_RS19345) or (UM5_RS19215 or UM5_RS17165 or UM5_RS19025 or UM5_RS11805 or UM5_RS19325 or UM5_RS04820 or UM5_RS08770 or UM5_RS09590 or UM5_RS13115 or UM5_RS08320)

15. L-alanyl-L-glutamine transport via ABC system (ALAGLNabc)
   L-alanyl-L-glutamine [extracellular space] + ATP [cytosol] + H2O [cytosol] → ADP [cytosol] + L-alanyl-L-glutamine [cytosol] + H+ [cytosol] + phosphate [cytosol]
   Genes: (UM5_RS08795 or UM5_RS19340) or (UM5_RS19330 or UM5_RS08785) or (UM5_RS08790 or UM5_RS19345) or (UM5_RS19025 or UM5_RS19215 or UM5_RS17165 or UM5_RS13115 or UM5_RS08320 or UM5_RS11805 or UM5_RS19325 or UM5_RS04820 or UM5_RS08770 or UM5_RS09590)

16. L-alanyl-L-glutamate transport via ABC system (ALAGLUabc)
   L-alanyl-L-glutamate [extracellular space] + ATP [cytosol] + H2O [cytosol] → ADP [cytosol] + L-alanyl-L-glutamate [cytosol] + H+ [cytosol] + phosphate [cytosol]
   Genes: (UM5_RS19340 or UM5_RS08795) or (UM5_RS08785 or UM5_RS19330) or (UM5_RS08790 or UM5_RS19345) or (UM5_RS19325 or UM5_RS04820 or UM5_RS11805 or UM5_RS09590 or UM5_RS08770 or UM5_RS13115 or UM5_RS08320 or UM5_RS19215 or UM5_RS17165 or UM5_RS19025)

17. L-alanylglycine transport via ABC system (ALAGLYabc)
   L-alanylglycine [extracellular space] + ATP [cytosol] + H2O [cytosol] → ADP [cytosol] + L-alanylglycine [cytosol] + H+ [cytosol] + phosphate [cytosol]
   Genes: (UM5_RS19340 or UM5_RS08795) or (UM5_RS19330 or UM5_RS08785) or (UM5_RS08790 or UM5_RS19345) or (UM5_RS09590 or UM5_RS08770 or UM5_RS04820 or UM5_RS19325 or UM5_RS11805 or UM5_RS08320 or UM5_RS13115 or UM5_RS17165 or UM5_RS19215 or UM5_RS19025)

18. L-alanyl-L-histidine transport via ABC system (ALAHISabc)
   L-alanyl-L-histidine [extracellular space] + ATP [cytosol] + H2O [cytosol] → ADP [cytosol] + L-alanyl-L-histidine [cytosol] + H+ [cytosol] + phosphate [cytosol]
   Genes: (UM5_RS19340 or UM5_RS08795) or (UM5_RS19330 or UM5_RS08785) or (UM5_RS19345 or UM5_RS08790) or (UM5_RS08320 or UM5_RS13115 or UM5_RS08770 or UM5_RS09590 or UM5_RS11805 or UM5_RS19325 or UM5_RS04820 or UM5_RS19025 or UM5_RS17165 or UM5_RS19215)

19. L-alanyl-L-leucine transport via ABC system (ALALEUabc)
   L-alanyl-L-leucine [extracellular space] + ATP [cytosol] + H2O [cytosol] → ADP [cytosol] + L-alanyl-L-leucine [cytosol] + H+ [cytosol] + phosphate [cytosol]
   Genes: (UM5_RS19340 or UM5_RS08795) or (UM5_RS08785 or UM5_RS19330) or (UM5_RS19345 or UM5_RS08790) or (UM5_RS09590 or UM5_RS08770 or UM5_RS04820 or UM5_RS19325 or UM5_RS11805 or UM5_RS08320 or UM5_RS13115 or UM5_RS17165 or UM5_RS19215 or UM5_RS19025)

20. Transport of Alanine via Pat4 (ALAPAT4te)
   L-alanine [extracellular space] ⇌ L-alanine [cytosol]
   Genes: 1158656.3.1119.peg

21. L-alanyl-L-threonine transport via ABC system (ALATHRabc)
   L-alanyl-L-threonine [extracellular space] + ATP [cytosol] + H2O [cytosol] → ADP [cytosol] + L-alanyl-L-threonine [cytosol] + H+ [cytosol] + phosphate [cytosol]
   Genes: (UM5_RS08795 or UM5_RS19340) or (UM5_RS08785 or UM5_RS19330) or (UM5_RS19345 or UM5_RS08790) or (UM5_RS19025 or UM5_RS19215 or UM5_RS17165 or UM5_RS13115 or UM5_RS08320 or UM5_RS11805 or UM5_RS04820 or UM5_RS19325 or UM5_RS08770 or UM5_RS09590)

22. Allatoin transport in via proton symport (ALLTNt2r)
   Allantoin [extracellular space] + H+ [extracellular space] ⇌ Allantoin [cytosol] + H+ [cytosol]
   Genes: UM5_RS04220 or UM5_RS18825

23. arbutin transport via PEP:Pyr PTS (ARBTpts)
   Arbutin [extracellular space] + Phosphoenolpyruvate [cytosol] → Arbutin 6-phosphate [cytosol] + Pyruvate [cytosol]
   Genes: unknown gene and (UM5_RS12245 or UM5_RS16315 or UM5_RS06110) and (UM5_RS06110 or UM5_RS16315 or UM5_RS12245) and (UM5_RS16315 or UM5_RS06110 or UM5_RS12245) and UM5_RS07855

24. L-arabinose transport via ABC system (ARBabc), EC 3.6.3.17
   L-arabinose [extracellular space] + ATP [cytosol] + H2O [cytosol] → ADP [cytosol] + L-arabinose [cytosol] + H+ [cytosol] + phosphate [cytosol]
   Genes: (UM5_RS14955 and UM5_RS14950 and UM5_RS14960) or UM5_RS08925

25. L-arginine transport via ABC system (ARGabc), EC 3.6.3.21
   L-arginine [extracellular space] + ATP [cytosol] + H2O [cytosol] → ADP [cytosol] + L-arginine [cytosol] + H+ [cytosol] + phosphate [cytosol]
   Genes: 1158656.3.322_30.peg or 1158656.3.917_30.peg

26. Y+Lat2 Utilized Transport (r1667)
   L-arginine [extracellular space] + Ornithine [cytosol] ⇌ L-arginine [cytosol] + Ornithine [extracellular space]
   Genes: 1158656.3.221.peg

27. L arginine transport in via proton symport (ARGt2)
   L-arginine [extracellular space] + H+ [extracellular space] → L-arginine [cytosol] + H+ [cytosol]

28. arsenobetaine transport in via ABC system (ARSENBabc)
   Arsenobetaine [extracellular space] + ATP [cytosol] + H2O [cytosol] → ADP [cytosol] + Arsenobetaine [cytosol] + H+ [cytosol] + phosphate [cytosol]
   Genes: UM5_RS16510 and UM5_RS16510 and UM5_RS16505

29. L-asparagine reversible transport via proton symport (ASNt2r)
   L-asparagine [extracellular space] + H+ [extracellular space] ⇌ L-asparagine [cytosol] + H+ [cytosol]

30. L-aspartate reversible transport via proton symport (ASPt2r)
   L-aspartate [extracellular space] + H+ [extracellular space] ⇌ L-aspartate [cytosol] + H+ [cytosol]

31. Calcium transport via proton antiport, irreversible (CAt4i)
   calcium(2+) [extracellular space] + H+ [cytosol] → calcium(2+) [cytosol] + H+ [extracellular space]

32. Cob(1)alamin transport via ABC system (CBL1abc), EC 3.6.3.33
   ATP [cytosol] + Cob(I)alamin [extracellular space] + H2O [cytosol] → ADP [cytosol] + Cob(I)alamin [cytosol] + H+ [cytosol] + phosphate [cytosol]
   Genes: UM5_RS12395 and UM5_RS12390 and UM5_RS12400 and unknown gene

33. Cob(II)alamin transport via ABC system (CBL2abc)
   ATP [cytosol] + Cob(II)alamin [extracellular space] + H2O [cytosol] → ADP [cytosol] + Cob(II)alamin [cytosol] + H+ [cytosol] + phosphate [cytosol]
   Genes: UM5_RS12400 and UM5_RS12395 and UM5_RS12390

34. cadmium transport out via ABC system (CD2abc1), EC 3.6.3.3, 3.6.3.46
   ATP [cytosol] + Cadmium [cytosol] + H2O [cytosol] → ADP [cytosol] + Cadmium [extracellular space] + H+ [cytosol] + phosphate [cytosol]
   Genes: UM5_RS08615 or UM5_RS08090 or UM5_RS16435 or UM5_RS11240

35. cellobiose transport via PEPPyr PTS (CELBpts)
   cellobiose [extracellular space] + Phosphoenolpyruvate [cytosol] → 6-Phospho-beta-D-glucosyl-(1,4)-D-glucose [cytosol] + Pyruvate [cytosol]
   Genes: (UM5_RS09310 and (UM5_RS15120 or UM5_RS10065 or UM5_RS06215 or UM5_RS09285 or UM5_RS09315 or UM5_RS11875 or UM5_RS08445 or UM5_RS13390)) or (UM5_RS09280 or UM5_RS09305 or UM5_RS10060 or UM5_RS13010)

36. L-cysteinylglycine transport via ABC system (CGLYabc)
   ATP [cytosol] + L-cysteinylglycine [extracellular space] + H2O [cytosol] → ADP [cytosol] + L-cysteinylglycine [cytosol] + H+ [cytosol] + phosphate [cytosol]
   Genes: (UM5_RS08795 or UM5_RS19340) or (UM5_RS08785 or UM5_RS19330) or (UM5_RS08790 or UM5_RS19345) or (UM5_RS17165 or UM5_RS19215 or UM5_RS19025 or UM5_RS09590 or UM5_RS08770 or UM5_RS19325 or UM5_RS04820 or UM5_RS11805 or UM5_RS08320 or UM5_RS13115)

37. choline transport via ABC system (CHLabc)
   ATP [cytosol] + Choline [extracellular space] + H2O [cytosol] → ADP [cytosol] + Choline [cytosol] + H+ [cytosol] + phosphate [cytosol]
   Genes: UM5_RS08565 and UM5_RS08575 and UM5_RS08570 and UM5_RS08580

38. Choline ABC transport (CHOLabc)
   ATP [cytosol] + Choline sulfate [extracellular space] + H2O [cytosol] → ADP [cytosol] + Choline sulfate [cytosol] + H+ [cytosol] + phosphate [cytosol]
   Genes: UM5_RS08580 and UM5_RS08570 and UM5_RS08575 and UM5_RS08565

39. citrate transport in via proton symport (CITt2)
   Citrate [extracellular space] + H+ [extracellular space] → Citrate [cytosol] + H+ [cytosol]

40. CO2 Transporter via Diffusion (CO2t)
   CO2 [extracellular space] ⇌ CO2 [cytosol]

41. cobalt transport in/out via permease (no H+) (COBALTt5)
   Co2+ [cytosol] ⇌ Co2+ [extracellular space]
   Genes: UM5_RS09155

42. L-carnitine transport via ABC system (CRNabc)
   ATP [cytosol] + L-Carnitine [extracellular space] + H2O [cytosol] → ADP [cytosol] + L-Carnitine [cytosol] + H+ [cytosol] + phosphate [cytosol]
   Genes: UM5_RS08565 and UM5_RS08575 and UM5_RS08570 and UM5_RS08580

43. cytosine transport in via proton symport (CSNt2)
   cytosine [extracellular space] + H+ [extracellular space] → cytosine [cytosol] + H+ [cytosol]
   Genes: UM5_RS04220

44. Crotono-betaine ABC transport (CTBTabc)
   ATP [cytosol] + crotonobetaine [extracellular space] + H2O [cytosol] → ADP [cytosol] + crotonobetaine [cytosol] + H+ [cytosol] + phosphate [cytosol]
   Genes: UM5_RS16510 and UM5_RS16505 and UM5_RS16510

45. L-cysteine reversible transport via proton symport (CYSt2r)
   L-cysteine [extracellular space] + H+ [extracellular space] ⇌ L-cysteine [cytosol] + H+ [cytosol]

46. Gemcitabine (2,2-difluorodeoxycytidine) Purine nucleoside ABC transporter (DFDCYTDabc)
   ATP [cytosol] + Gemcitabine [extracellular space] + H2O [cytosol] → ADP [cytosol] + Gemcitabine [cytosol] + H+ [cytosol] + phosphate [cytosol]
   Genes: 1158656.3.259_22.peg or 1158656.3.260_22.peg or 1158656.3.261_23.peg or 1158656.3.262_24.peg or 1158656.3.263_25.peg

47. 2,2-Difluorodeoxyuridine export (DFDURIte)
   2,2-Difluorodeoxyuridine [cytosol] → 2,2-Difluorodeoxyuridine [extracellular space]
   Genes: 1158656.3.259_22.peg or 1158656.3.260_22.peg or 1158656.3.261_23.peg or 1158656.3.262_24.peg or 1158656.3.263_25.peg

48. L-Dopa/Dopamine antiport (DOPA34DHPHEt)
   L-dopa [extracellular space] + Dopamine [cytosol] ⇌ L-dopa [cytosol] + Dopamine [extracellular space]
   Genes: 1158656.3.666.peg

49. L-Dopa/Dopamine antiport via Na+ and proton (DOPA34DHPHEt6)
   L-dopa [extracellular space] + Dopamine [cytosol] + H+ [cytosol] + Sodium [extracellular space] ⇌ L-dopa [cytosol] + Dopamine [extracellular space] + H+ [extracellular space] + Sodium [cytosol]
   Genes: 1158656.3.667.peg

50. Deoxyribose transport via ABC system (DRIBabc)
   ATP [cytosol] + 2-deoxy-D-ribose [extracellular space] + H2O [cytosol] → ADP [cytosol] + 2-deoxy-D-ribose [cytosol] + H+ [cytosol] + phosphate [cytosol]
   Genes: unknown genes and UM5_RS18640 and unknown gene

51. Ethanolamine transport in via proton symport (ETHAt2)
   Ethanolamine [extracellular space] + H+ [extracellular space] → Ethanolamine [cytosol] + H+ [cytosol]
   Genes: UM5_RS12300

52. ethanol reversible transport via proton symport (ETOHt2r)
   Ethanol [extracellular space] + H+ [extracellular space] ⇌ Ethanol [cytosol] + H+ [cytosol]

53. 5-fluorocytosine transport via Faciliated Diffusion (FCSNt)
   5-Fluorocytosine [extracellular space] ⇌ 5-Fluorocytosine [cytosol]

54. iron (II) transport via ABC system (FE2abc)
   ATP [cytosol] + Fe2+ [extracellular space] + H2O [cytosol] → ADP [cytosol] + Fe2+ [cytosol] + H+ [cytosol] + phosphate [cytosol]
   Genes: UM5_RS06825

55. iron (III) transport via ABC system (FE3abc), EC 3.6.3.30
   ATP [cytosol] + Fe3+ [extracellular space] + H2O [cytosol] → ADP [cytosol] + Fe3+ [cytosol] + H+ [cytosol] + phosphate [cytosol]

56. Ferrichrome transport via ABC module (FECRMabc)
   ATP [cytosol] + Ferrichrome [extracellular space] + H2O [cytosol] → ADP [cytosol] + Ferrichrome [cytosol] + H+ [cytosol] + phosphate [cytosol]
   Genes: (UM5_RS19220 and (UM5_RS19235 or UM5_RS19230) and UM5_RS19225) or (unknown gene and UM5_RS05275 and unknown genes

57. Folate Transport by ABCa11 (FOLABCCte)
   ATP [cytosol] + Folate [cytosol] + H2O [cytosol] → ADP [cytosol] + Folate [extracellular space] + H+ [cytosol] + phosphate [cytosol]
   Genes: 1158656.3.963_25.peg

58. Folate secretion (FOLte)
   Folate [cytosol] → Folate [extracellular space]

59. formate transport in via proton symport (FORt2r)
   Formate [extracellular space] + H+ [extracellular space] ⇌ Formate [cytosol] + H+ [cytosol]
   Genes: UM5_RS19165 or UM5_RS11170

60. D-fructose transport via PEP:Pyr PTS (FRUpts)
   D-Fructose [extracellular space] + Phosphoenolpyruvate [cytosol] → D-Fructose 1-phosphate [cytosol] + Pyruvate [cytosol]
   Genes: unknown gene and UM5_RS07885 and UM5_RS07885 and UM5_RS07855 and UM5_RS07885

61. Transport of D-Fructose via Uniport (FRUt1r)
   D-Fructose [extracellular space] ⇌ D-Fructose [cytosol]

62. Galactitol transport via PEP:Pyr PTS (GALTpts)
   galactitol [extracellular space] + Phosphoenolpyruvate [cytosol] → Galactitol 1-phosphate [cytosol] + Pyruvate [cytosol]
   Genes: UM5_RS07855 and unknown genes

63. D-galactose transport via ABC system (GALabc), EC 3.6.3.17
   ATP [cytosol] + D-Galactose [extracellular space] + H2O [cytosol] → ADP [cytosol] + D-Galactose [cytosol] + H+ [cytosol] + phosphate [cytosol]

64. Galactose Transport (Uniport) (GALt1r)
   D-Galactose [extracellular space] ⇌ D-Galactose [cytosol]

65. D-glucosamine transport via PEP:Pyr PTS (GAMpts)
   D-Glucosamine [extracellular space] + Phosphoenolpyruvate [cytosol] → D-Glucosamine 6-phosphate [cytosol] + Pyruvate [cytosol]
   Genes: UM5_RS07855 and unknown gene

66. gbbtn[c] ABC transport (GBBTNabc)
   ATP [cytosol] + gamma-butyrobetaine [extracellular space] + H2O [cytosol] → ADP [cytosol] + gamma-butyrobetaine [cytosol] + H+ [cytosol] + phosphate [cytosol]
   Genes: UM5_RS16510 and UM5_RS16505 and UM5_RS16510

67. D-gluconate transport via proton symport, reversible (GLCNt2r)
   D-gluconate [extracellular space] + H+ [extracellular space] ⇌ D-gluconate [cytosol] + H+ [cytosol]

68. D-glucose transport via ABC system (GLCabc), EC 3.6.3.17
   ATP [cytosol] + D-glucose [extracellular space] + H2O [cytosol] → ADP [cytosol] + D-glucose [cytosol] + H+ [cytosol] + phosphate [cytosol]
   Genes: (UM5_RS14950 and UM5_RS14955 and UM5_RS14960) or UM5_RS08925

69. D-glucose transport via PEP:Pyr PTS (GLCpts)
   D-glucose [extracellular space] + Phosphoenolpyruvate [cytosol] → D-Glucose 6-phosphate [cytosol] + Pyruvate [cytosol]
   Genes: unknown genes and UM5_RS15725) or unknown genes and UM5_RS07855 and unknown gene and UM5_RS15725) or ((UM5_RS04655 or UM5_RS09020) and (UM5_RS09020 or UM5_RS04655))

70. L-glutamine transport via ABC system (GLNabc), EC 3.6.3.21
   ATP [cytosol] + L-glutamine [extracellular space] + H2O [cytosol] → ADP [cytosol] + L-glutamine [cytosol] + H+ [cytosol] + phosphate [cytosol]
   Genes: 1158656.3.1669_24.peg

71. L-glutamate transport via proton symport, reversible (GLUt2r)
   L-glutamate [extracellular space] + H+ [extracellular space] ⇌ L-glutamate [cytosol] + H+ [cytosol]
   Genes: UM5_RS06400

72. Glycyl-L-asparagine transport via ABC system (GLYASNabc)
   ATP [cytosol] + Glycyl-L-asparagine [extracellular space] + H2O [cytosol] → ADP [cytosol] + Glycyl-L-asparagine [cytosol] + H+ [cytosol] + phosphate [cytosol]
   Genes: (UM5_RS08795 or UM5_RS19340) or (UM5_RS19330 or UM5_RS08785) or (UM5_RS19345 or UM5_RS08790) or (UM5_RS08770 or UM5_RS09590 or UM5_RS11805 or UM5_RS04820 or UM5_RS19325 or UM5_RS08320 or UM5_RS13115 or UM5_RS17165 or UM5_RS19215 or UM5_RS19025)

73. Glycyl-L-aspartate transport via ABC system (GLYASPabc)
   ATP [cytosol] + Glycyl-L-aspartate [extracellular space] + H2O [cytosol] → ADP [cytosol] + Glycyl-L-aspartate [cytosol] + H+ [cytosol] + phosphate [cytosol]
   Genes: (UM5_RS08795 or UM5_RS19340) or (UM5_RS08785 or UM5_RS19330) or (UM5_RS19345 or UM5_RS08790) or (UM5_RS13115 or UM5_RS08320 or UM5_RS11805 or UM5_RS19325 or UM5_RS04820 or UM5_RS08770 or UM5_RS09590 or UM5_RS19025 or UM5_RS19215 or UM5_RS17165)

74. Glycine betaine transport via ABC system (GLYBabc)
   ATP [cytosol] + glycine betaine [extracellular space] + H2O [cytosol] → ADP [cytosol] + glycine betaine [cytosol] + H+ [cytosol] + phosphate [cytosol]
   Genes: (UM5_RS16510 and UM5_RS16505 and UM5_RS16510) or UM5_RS07675 or UM5_RS07680 or UM5_RS16505

75. Gly-Cys ABC transporter (GLYCYSabc)
   ATP [cytosol] + Gly-Cys [extracellular space] + H2O [cytosol] → ADP [cytosol] + Gly-Cys [cytosol] + H+ [cytosol] + phosphate [cytosol]
   Genes: (UM5_RS19340 or UM5_RS08795) or (UM5_RS08785 or UM5_RS19330) or (UM5_RS19345 or UM5_RS08790) or (UM5_RS09590 or UM5_RS08770 or UM5_RS04820 or UM5_RS19325 or UM5_RS11805 or UM5_RS08320 or UM5_RS13115 or UM5_RS17165 or UM5_RS19215 or UM5_RS19025)

76. Glycerol Transport via Channel (GLYCt)
   Glycerol [cytosol] ⇌ Glycerol [extracellular space]
   Genes: UM5_RS13280 or UM5_RS13745

77. Glycyl-L-glutamine transport via ABC system (GLYGLNabc)
   ATP [cytosol] + Glycyl-L-glutamine [extracellular space] + H2O [cytosol] → ADP [cytosol] + Glycyl-L-glutamine [cytosol] + H+ [cytosol] + phosphate [cytosol]
   Genes: (UM5_RS19340 or UM5_RS08795) or (UM5_RS19330 or UM5_RS08785) or (UM5_RS19345 or UM5_RS08790) or (UM5_RS19025 or UM5_RS17165 or UM5_RS19215 or UM5_RS08320 or UM5_RS13115 or UM5_RS09590 or UM5_RS08770 or UM5_RS04820 or UM5_RS19325 or UM5_RS11805)

78. Glycyl-L-glutamate transport via ABC system (GLYGLUabc)
   ATP [cytosol] + Glycyl-L-glutamate [extracellular space] + H2O [cytosol] → ADP [cytosol] + Glycyl-L-glutamate [cytosol] + H+ [cytosol] + phosphate [cytosol]
   Genes: (UM5_RS08795 or UM5_RS19340) or (UM5_RS19330 or UM5_RS08785) or (UM5_RS19345 or UM5_RS08790) or (UM5_RS13115 or UM5_RS08320 or UM5_RS04820 or UM5_RS19325 or UM5_RS11805 or UM5_RS09590 or UM5_RS08770 or UM5_RS19025 or UM5_RS19215 or UM5_RS17165)

79. Transport of Glycylleucine by the Apical Pept1 Amino Acid Transporters (GLYLEUPEPT1tc)
   Glycylleucine [extracellular space] + H+ [extracellular space] → Glycylleucine [cytosol] + H+ [cytosol]
   Genes: (UM5_RS08795 or UM5_RS19340) or (UM5_RS08785 or UM5_RS19330) or (UM5_RS19345 or UM5_RS08790) or (UM5_RS17165 or UM5_RS19215 or UM5_RS19025 or UM5_RS09590 or UM5_RS08770 or UM5_RS19325 or UM5_RS04820 or UM5_RS11805 or UM5_RS08320 or UM5_RS13115)

80. Glycyl-L-methionine transport via ABC system (GLYMETabc)
   ATP [cytosol] + Glycyl-L-methionine [extracellular space] + H2O [cytosol] → ADP [cytosol] + Glycyl-L-methionine [cytosol] + H+ [cytosol] + phosphate [cytosol]
   Genes: (UM5_RS08795 or UM5_RS19340) or (UM5_RS08785 or UM5_RS19330) or (UM5_RS19345 or UM5_RS08790) or (UM5_RS08320 or UM5_RS13115 or UM5_RS09590 or UM5_RS08770 or UM5_RS04820 or UM5_RS19325 or UM5_RS11805 or UM5_RS19025 or UM5_RS17165 or UM5_RS19215)